486698.10 (emmamglass/ProbioticsAndWomensHealth): Fatty Acid Degradation
Organism: Mycobacterium riyadhense
11 reactions and 126 genes.
The model file names no subsystems; reactions are grouped by the subsystem or pathway that their identifiers have in BiGG, VMH, KEGG or MetaCyc, so a group may be only a fragment of its pathway.
The model names genes by KEGG entries, such as mtc:MT1719. These are probably homologs, not this organism's own genes.

- Butyryl-CoA + FAD ⇌ Crotonyl-CoA + FADH2 in the cytosol. Butanoyl-CoA:oxygen 2-oxidoreductase (EC 1.3.3.6, 1.3.8.1, 1.3.99.-), encoded by mtc:MT1719 or rpc:RPC_2197 or psey:GU243_03785 or reh:H16_B0752 or rpt:Rpal_1908 or mcz:BN45_20284 or mmi:MMAR_3982 or mfj:MFLOJ_36550 or mkn:MKAN_16700 or rha:RHA1_ro10306 or sje:AAV35_002160 or mmm:W7S_01325 or otr:OTERR_22130 or mab:MAB_1863 or fal:FRAAL2621 or mkn:MKAN_22250 or brq:CIT40_04990 or rpa:RPA1709 or bot:CIT37_18745 or rpa:RPA1710 or mdu:MDUV_19660 or rin:ACS15_4403 or mmi:MMAR_0331 or rrs:RoseRS_2972 or fre:Franean1_4497 or cuh:BJN34_31060 or mtuc:J113_21320 or ptb:DER53_04220 or eke:EK0264_09235 or myo:OEM_07800 or mshg:MSG_03314 or mit:OCO_13750 or rpe:RPE_3823 or fnu:FN1424 or reh:H16_B0722 or bmb:BruAb1_1314 or psee:FRP1_20730 or mit:OCO_49710 or cdo:CDOO_09020 or mhad:B586_12045 or mhad:B586_16330 or mkn:MKAN_15015 or rpa:RPA1708.
- Glutaryl-CoA + FAD + H+ ⇌ CO2 + Crotonyl-CoA + FADH2 in the cytosol. Glutaryl-CoA:(acceptor) 2,3-oxidoreductase (decarboxylating) (EC 1.3.99.7), encoded by mhad:B586_00360 or tbi:Tbis_1745.
- H2O + Crotonyl-CoA ⇌ (S)-3-Hydroxybutyryl-CoA in the cytosol. Probable Enoyl-Coa Hydratase/Isomerase (EC 4.2.1.-, 4.2.1.17, 4.2.1.55), encoded by mkn:MKAN_08900 or mul:MUL_0236 or stri:C7M71_000520 or thi:THI_3114 or mcht:MCHIJ_42380 or mfj:MFLOJ_05350 or mchi:AN480_04935 or mnv:MNVI_45510 or mpa:MAP_1486c or mav:MAV_3307 or mkn:MKAN_09625 or mkn:MKAN_13465 or myo:OEM_14500 or sdf:ACG33_12435 or mce:MCAN_35611 or mmae:MMARE11_47820 or mchi:AN480_14590 or mhad:B586_19745 or mhad:B586_08640 or mkn:MKAN_08170 or myo:OEM_37940 or mcv:BN43_40521 or mkn:MKAN_07455 or halc:EY643_06990 or mfj:MFLOJ_41210 or myo:OEM_08420 or mkn:MKAN_10305 or mcz:BN45_51058 or mce:MCAN_19521 or mkn:MKAN_19490 or mkn:MKAN_16625 or mcx:BN42_90296 or mkn:MKAN_08175 or mfj:MFLOJ_30940 or dex:HWD60_13890 or mcx:BN42_20374 or mkn:MKAN_19500.
- (S)-3-Hydroxybutyryl-CoA ⇌ (R)-3-Hydroxybutanoyl-CoA in the cytosol. (S)-3-Hydroxybutanoyl-CoA 3-epimerase (EC 5.1.2.3), encoded by mkn:MKAN_09625.
- NAD + (S)-3-Hydroxybutyryl-CoA ⇌ NADH + H+ + Acetoacetyl-CoA in the cytosol. Long-Chain-3-Hydroxyacyl-Coa Dehydrogenase (EC 1.1.1.211, 1.1.1.35), encoded by mkn:MKAN_09625 or cbw:RR42_s3042.
- 2 Acetyl-CoA ⇌ CoA + Acetoacetyl-CoA in the cytosol. Acetyl-Coa C-Acyltransferase, Putative / 3-Ketoacyl-Coa Thiolase, Putative (EC 2.3.1.9), encoded by mli:MULP_04608 or mcx:BN42_10287 or mkn:MKAN_11900 or diz:CT688_04790 or mkn:MKAN_00595 or mphl:MPHLCCUG_01888 or barc:AOA65_0022 or fre:Franean1_3389 or reh:H16_A2148 or nno:NONO_c37230 or mtu:Rv3556c or sjp:SJA_C1-02090 or mkn:MKAN_09280 or mmae:MMARE11_48180 or mcv:BN43_20310 or dgi:Desgi_1151 or mfj:MFLOJ_50210 or ntp:CRH09_19100 or bpc:BPTD_2517.
- (2E)-Dodecenoyl-CoA + FADH2 → Lauroyl-CoA + FAD in the cytosol. Lauroyl-CoA:(acceptor) 2,3-oxidoreductase (EC 1.3.3.6, 1.3.99.-, 1.3.99.13), encoded by mtc:MT1719 or rpc:RPC_2197 or psey:GU243_03785 or rpt:Rpal_1908 or mcz:BN45_20284 or mmi:MMAR_3982 or mfj:MFLOJ_36550 or mkn:MKAN_16700 or rha:RHA1_ro10306 or mmm:W7S_01325 or otr:OTERR_22130 or mab:MAB_1863 or fal:FRAAL2621 or mkn:MKAN_22250 or brq:CIT40_04990 or rpa:RPA1709 or bot:CIT37_18745 or rpa:RPA1710 or mdu:MDUV_19660 or rin:ACS15_4403 or mmi:MMAR_0331 or rrs:RoseRS_2972 or fre:Franean1_4497 or cuh:BJN34_31060 or mtuc:J113_21320 or eke:EK0264_09235 or myo:OEM_07800 or mshg:MSG_03314 or mit:OCO_13750 or rpe:RPE_3823 or reh:H16_B0722 or psee:FRP1_20730 or mit:OCO_49710 or cdo:CDOO_09020 or mhad:B586_12045 or mhad:B586_16330 or mkn:MKAN_15015 or rpa:RPA1708.
- (2E)-Octenoyl-CoA + FADH2 → Octanoyl-CoA + FAD in the cytosol. Octanoyl-CoA:oxygen 2-oxidoreductase (EC 1.3.3.6, 1.3.99.-, 1.3.99.13), encoded by mtc:MT1719 or rpc:RPC_2197 or psey:GU243_03785 or rpt:Rpal_1908 or mcz:BN45_20284 or mmi:MMAR_3982 or mfj:MFLOJ_36550 or mkn:MKAN_16700 or rha:RHA1_ro10306 or mmm:W7S_01325 or otr:OTERR_22130 or mab:MAB_1863 or fal:FRAAL2621 or mkn:MKAN_22250 or brq:CIT40_04990 or rpa:RPA1709 or bot:CIT37_18745 or rpa:RPA1710 or mdu:MDUV_19660 or rin:ACS15_4403 or mmi:MMAR_0331 or rrs:RoseRS_2972 or fre:Franean1_4497 or cuh:BJN34_31060 or mtuc:J113_21320 or eke:EK0264_09235 or myo:OEM_07800 or mshg:MSG_03314 or mit:OCO_13750 or rpe:RPE_3823 or reh:H16_B0722 or psee:FRP1_20730 or mit:OCO_49710 or cdo:CDOO_09020 or mhad:B586_12045 or mhad:B586_16330 or mkn:MKAN_15015 or rpa:RPA1708.
- (2E)-Decenoyl-CoA + FADH2 → Decanoyl-CoA + FAD in the cytosol. Decanoyl-CoA:(acceptor) 2,3-oxidoreductase (EC 1.3.3.6, 1.3.99.-, 1.3.99.13), encoded by mtc:MT1719 or rpc:RPC_2197 or psey:GU243_03785 or rpt:Rpal_1908 or mcz:BN45_20284 or mmi:MMAR_3982 or mfj:MFLOJ_36550 or mkn:MKAN_16700 or rha:RHA1_ro10306 or mmm:W7S_01325 or otr:OTERR_22130 or mab:MAB_1863 or fal:FRAAL2621 or mkn:MKAN_22250 or brq:CIT40_04990 or rpa:RPA1709 or bot:CIT37_18745 or rpa:RPA1710 or mdu:MDUV_19660 or rin:ACS15_4403 or mmi:MMAR_0331 or rrs:RoseRS_2972 or fre:Franean1_4497 or cuh:BJN34_31060 or mtuc:J113_21320 or eke:EK0264_09235 or myo:OEM_07800 or mshg:MSG_03314 or mit:OCO_13750 or rpe:RPE_3823 or reh:H16_B0722 or psee:FRP1_20730 or mit:OCO_49710 or cdo:CDOO_09020 or mhad:B586_12045 or mhad:B586_16330 or mkn:MKAN_15015 or rpa:RPA1708.
- 1-Alcohol + NAD ⇌ NADH + H+ + RCHO in the cytosol. primary_alcohol:NAD+ oxidoreductase (EC 1.1.1.1, 1.1.1.71), encoded by rpb:RPB_1148 or mhad:B586_05040 or mdx:BTO20_12475 or mnv:MNVI_18740 or mtu:Rv1530 or efa:EF0111 or efl:EF62_0496 or mmi:MMAR_2782 or efq:DR75_2149 or mnv:MNVI_44860 or mmal:CKJ54_12165 or bts:Btus_1061.
- RCHO + H2O + NAD ⇌ Fatty acid + NADH + 2 H+ in the cytosol. Aldehyde:NAD+ oxidoreductase (EC 1.2.1.3, 1.2.1.5), encoded by mfj:MFLOJ_30930 or mmal:CKJ54_04045 or mmi:MMAR_0472 or mkn:MKAN_07650 or mkn:MKAN_20970 or mhad:B586_01640 or pspw:BJG93_18705 or mit:OCO_12500 or myo:OEM_12640 or mkn:MKAN_05790 or mkn:MKAN_11260 or mrh:MycrhN_2723.

Genes: mtc:MT1719, rpc:RPC_2197, psey:GU243_03785, reh:H16_B0752, rpt:Rpal_1908, mcz:BN45_20284, mmi:MMAR_3982, mfj:MFLOJ_36550, mkn:MKAN_16700, rha:RHA1_ro10306, sje:AAV35_002160, mmm:W7S_01325, otr:OTERR_22130, mab:MAB_1863, fal:FRAAL2621, mkn:MKAN_22250, brq:CIT40_04990, rpa:RPA1709, bot:CIT37_18745, rpa:RPA1710, mdu:MDUV_19660, rin:ACS15_4403, mmi:MMAR_0331, rrs:RoseRS_2972, fre:Franean1_4497, cuh:BJN34_31060, mtuc:J113_21320, ptb:DER53_04220, eke:EK0264_09235, myo:OEM_07800, mshg:MSG_03314, mit:OCO_13750, rpe:RPE_3823, fnu:FN1424, reh:H16_B0722, bmb:BruAb1_1314, psee:FRP1_20730, mit:OCO_49710, cdo:CDOO_09020, mhad:B586_12045, mhad:B586_16330, mkn:MKAN_15015, rpa:RPA1708, mfj:MFLOJ_30930, mmal:CKJ54_04045, mmi:MMAR_0472, mkn:MKAN_07650, mkn:MKAN_20970, mhad:B586_01640, pspw:BJG93_18705, mit:OCO_12500, myo:OEM_12640, mkn:MKAN_05790, mkn:MKAN_11260, mrh:MycrhN_2723, mhad:B586_00360, tbi:Tbis_1745, mli:MULP_04608, mcx:BN42_10287, mkn:MKAN_11900, diz:CT688_04790, mkn:MKAN_00595, mphl:MPHLCCUG_01888, barc:AOA65_0022, fre:Franean1_3389, reh:H16_A2148, nno:NONO_c37230, mtu:Rv3556c, sjp:SJA_C1-02090, mkn:MKAN_09280, mmae:MMARE11_48180, mcv:BN43_20310, dgi:Desgi_1151, mfj:MFLOJ_50210, ntp:CRH09_19100, bpc:BPTD_2517, mkn:MKAN_08900, mul:MUL_0236, stri:C7M71_000520, thi:THI_3114, mcht:MCHIJ_42380, mfj:MFLOJ_05350, mchi:AN480_04935, mnv:MNVI_45510, mpa:MAP_1486c, mav:MAV_3307, mkn:MKAN_09625, mkn:MKAN_13465, myo:OEM_14500, sdf:ACG33_12435, mce:MCAN_35611, mmae:MMARE11_47820, mchi:AN480_14590, mhad:B586_19745, mhad:B586_08640, mkn:MKAN_08170, myo:OEM_37940, mcv:BN43_40521, mkn:MKAN_07455, halc:EY643_06990, mfj:MFLOJ_41210, myo:OEM_08420, mkn:MKAN_10305, mcz:BN45_51058, mce:MCAN_19521, mkn:MKAN_19490, mkn:MKAN_16625, mcx:BN42_90296, mkn:MKAN_08175, mfj:MFLOJ_30940, dex:HWD60_13890, mcx:BN42_20374, mkn:MKAN_19500, rpb:RPB_1148, mhad:B586_05040, mdx:BTO20_12475, mnv:MNVI_18740, mtu:Rv1530, efa:EF0111, efl:EF62_0496, mmi:MMAR_2782, efq:DR75_2149, mnv:MNVI_44860, mmal:CKJ54_12165, bts:Btus_1061, cbw:RR42_s3042